4-deoxy-L-threo-hex-4-enopyranuronate degradation in Phocaeicola vulgatus ATCC 8482
Subsystem of Generated by homology with MetaCyc database (JunGeng/Microbiota-D3), a genome-scale metabolic model of Phocaeicola vulgatus ATCC 8482. It holds 3 reactions and 6 genes.

1. 2-keto-3-deoxygluconate kinase;2-dehydro-3-deoxygluconokinase;2-keto-3-deoxy-gluconate kinase;2-dehydro-3-deoxy-D-gluconate kinase;2-dehydro-3-deoxygluconate kinase, EC 2.7.1.178, 2.7.1.45
   2-dehydro-3-deoxy-D-gluconate + ATP => 2-dehydro-3-deoxy-D-gluconate 6-phosphate + ADP + H+  (system)
   Genes: BVU_RS15395 [WP_005846604.1] or BVU_RS05020 [WP_011964993.1] or BVU_RS13375 [WP_105093583.1]

2. 5-dehydro-4-deoxy-D-glucuronate isomerase;4-deoxy-L-threo-5-hexosulose-uronate ketol-isomerase, EC 5.3.1.17
   5-dehydro-4-deoxy-D-glucuronate <=> 3-deoxy-D-glycero-2,5-hexodiulosonate  (system)
   Genes: kduI [WP_008666551.1] or kduI [WP_008782301.1]

3. 2,5-didehydro-3-deoxy-L-galactonate 5-reductase;2-dehydro-3-deoxy-D-gluconate 5-dehydrogenase;2-keto-3-deoxy-D-gluconate dehydrogenase, EC 1.1.1.127
   2-dehydro-3-deoxy-D-gluconate + NAD+ <=> 3-deoxy-D-glycero-2,5-hexodiulosonate + NADH + H+  (system)
   Genes: BVU_RS05595 [WP_011965043.1] or BVU_RS10960 [WP_011965499.1]

Genes: BVU_RS15395, BVU_RS05020, BVU_RS13375, kduI, BVU_RS05595, BVU_RS10960